One subsystem of GCA_000828055.2 (dienerlab/2026_strain_course), a genome-scale metabolic model of an organism or community that the file does not name: 7 reactions and 13 genes.

- NAD + D-Mannonate <-> H+ + NADH + D-Fructuronate in the cytosol. D-Mannonate:NAD+ 5-oxidoreductase (EC 1.1.1.57), encoded by CP010523_2_1520 or CP010523_2_2664. KEGG R02454; MetaNetX MNXR101389.
- D-Mannonate -> H2O + 2-keto-3-deoxygluconate in the cytosol. D-mannonate hydro-lyase (EC 4.2.1.8), encoded by CP010523_2_1521 or CP010523_2_485. MetaNetX MNXR101679.
- ATP + 2-keto-3-deoxygluconate -> H+ + ADP + 2-Keto-3-deoxy-6-phosphogluconate in the cytosol. ATP:2-dehydro-3-deoxy-D-gluconate 6-phosphotransferase (EC 2.7.1.178, 2.7.1.45), encoded by CP010523_2_197 or CP010523_2_232. MetaNetX MNXR97216.
- 2-Keto-3-deoxy-6-phosphogluconate <-> Pyruvate + Glyceraldehyde3-phosphate in the cytosol. 2-dehydro-3-deoxy-D-gluconate-6-phosphate D-glyceraldehyde-3-phosphate-lyase (EC 4.1.2.55, 4.1.2.14), encoded by CP010523_2_1819 or CP010523_2_4599. KEGG R05605; MetaNetX MNXR97897.
- 2-Dehydro-3-deoxy-D-galactonate 6-phosphate <-> Pyruvate + Glyceraldehyde3-phosphate in the cytosol. 2-dehydro-3-deoxy-D-galactonate-6-phosphate D-glyceraldehyde-3-phosphate-lyase (pyruvate-forming) (EC 4.1.2.55, 4.1.2.14), encoded by CP010523_2_1819 or CP010523_2_4599. KEGG R01064; MetaNetX MNXR97220.
- (2R)-2-hydroxy-4-oxopentanedioate <-> Pyruvate + Glyoxalate in the cytosol. D-4-Hydroxy-2-oxoglutarate glyoxylate-lyase (EC 4.1.1.112), encoded by CP010523_2_1819 or CP010523_2_4349 or CP010523_2_4350 or CP010523_2_4599 or CP010523_2_468 or CP010523_2_469 or CP010523_2_49.
- ATP + 2-keto-3-deoxygluconate -> H+ + ADP + 2-Dehydro-3-deoxy-D-galactonate 6-phosphate in the cytosol. ATP:2-dehydro-3-deoxy-D-gluconate 6-phosphotransferase (EC 2.7.1.178, 2.7.1.45), encoded by CP010523_2_197 or CP010523_2_232.

Subsystem: D-fructuronate degradation